Intracellular demand in Achromobacter xylosoxidans
Subsystem of Achromobacter xylosoxidans GCA_001810925.1 (cristalzucsd/Achromobacter_xylosoxidans), a genome-scale metabolic model of Achromobacter xylosoxidans. It holds 6 reactions.
The model file names no subsystems; reactions are grouped by the subsystem or pathway that their identifiers have in BiGG, VMH, KEGG or MetaCyc, so a group may be only a fragment of its pathway.

Boundary reactions, cytoplasm, leaves the system: S-Adenosyl-4-methylthio-2-oxobutanoate; 5'-deoxyribose; Oxamate; Aminoacetaldehyde; P-Cresol; (2R,4S)-2-methyl-2,3,3,4-tetrahydroxytetrahydrofuran.